# Cardiolipin Biosynthesis CL(18:1(9Z)/14:0/18:1(9Z)/20:4(5Z,8Z,11Z,14Z)) (SMP0651789)

Organism: Rattus norvegicus
Category: Metabolite Pathway / Metabolic
Propagated by homology from SMP0213908

## Summary
Cardiolipin (CL) is an important component of the inner mitochondrial membrane where it constitutes about 20% of the total lipid composition. It is essential for the optimal function of numerous enzymes that are involved in mitochondrial energy metabolism (Wikipedia). Cardiolipin biosynthesis occurs mainly in the mitochondria, but there also exists an alternative synthesis route for CDP-diacylglycerol that takes place in the endoplasmic reticulum. This second route may supplement this pathway. All membrane-localized enzymes are coloured dark green in the image. First, dihydroxyacetone phosphate (or glycerone phosphate) from glycolysis is used by the cytosolic enzyme glycerol-3-phosphate dehydrogenase [NAD(+)] to synthesize sn-glycerol 3-phosphate. Second, the mitochondrial outer membrane enzyme glycerol-3-phosphate acyltransferase esterifies an acyl-group to the sn-1 position of sn-glycerol 3-phosphate to form 1-acyl-sn-glycerol 3-phosphate (lysophosphatidic acid or LPA). Third, the enzyme 1-acyl-sn-glycerol-3-phosphate acyltransferase converts LPA into phosphatidic acid (PA or 1,2-diacyl-sn-glycerol 3-phosphate) by esterifying an acyl-group to the sn-2 position of the glycerol backbone. PA is then transferred to the inner mitochondrial membrane to continue cardiolipin synthesis. Fourth, magnesium-dependent phosphatidate cytidylyltransferase catalyzes the conversion of PA into CDP-diacylglycerol. Fifth, CDP-diacylglycerol--glycerol-3-phosphate 3-phosphatidyltransferase synthesizes phosphatidylglycerophosphate (PGP). Sixth, phosphatidylglycerophosphatase and protein-tyrosine phosphatase dephosphorylates PGP to form phosphatidylglycerol (PG). Last, cardiolipin synthase catalyzes the synthesis of cardiolipin by transferring a phosphatidyl group from a second CDP-diacylglycerol to PG. It requires a divalent metal cation cofactor.

## References
PMID 15057822, PMID 22673903, PMID 15489334, PMID 15632090